One subsystem of AGORA2 Acinetobacter baumannii AB 908 12, a genome-scale metabolic model of Acinetobacter baumannii AB 908 12, version 2.01: 3 reactions and 9 genes.

- 2 H+ + 2 superoxide => Hydrogen peroxide + O2 in the cytosol. Superoxide Dismutase (EC 1.15.1.1), encoded by B762_RS0114370 or B762_RS0116180. KEGG R00275; MetaNetX MNXR104498.
- Hydrogen peroxide + Reduced thioredoxin => 2 H2O + Oxidized thioredoxin in the cytosol. hydrogen peroxide reductase (thioredoxin) (EC 1.11.1.7), encoded by B762_RS0108920 or B762_RS0103120. MetaNetX MNXR84323.
- 2 Hydrogen peroxide => 2 H2O + O2 in the cytosol. Hydrogen-Peroxide:Hydrogen-Peroxide Oxidoreductase Ec:1.11.1.6, encoded by B762_RS0105185 or B762_RS0104210 or B762_RS0104550 or B762_RS0110780 or B762_RS0103895. MetaNetX MNXR1045.

Subsystem: ROS detoxification